One subsystem of Model Exported from COBRA Toolbox (emilpaulitz/PCM), a genome-scale metabolic model of an organism or community that the file does not name: 5926 reactions and 125 genes (part 158 of 225).

4365. photosystem II, EC 1.10.3.9
   2 H2O, water [chloroplast] + 4 H+, proton [chloroplast] + 4 Photon [chloroplast] + 2 Plastoquinone-9 [chloroplast] + 0.00847227 prot_G00024 [chloroplast] + 0.00585607 prot_G00137 [chloroplast] + 0.00852701 prot_G00232 [chloroplast] + 0.0043989 prot_G00284 [chloroplast] + 0.00411388 prot_G00503 [chloroplast] + 0.00354605 prot_G00579 [chloroplast] + 0.0105973 prot_G00800 [chloroplast] + 0.00334461 prot_G00816 [chloroplast] + 0.00747528 prot_G01199 [chloroplast] + 0.0118793 prot_G01706 [chloroplast] + 0.0033811 prot_G01722 [chloroplast] + 0.0170967 prot_G01731 [chloroplast] + 0.014829 prot_G01779 [chloroplast] + 0.0144323 prot_P56761 [chloroplast] + 0.00342562 prot_P56779 [chloroplast] + 0.00150243 prot_P56781 [chloroplast] + 0.0025454 prot_P56782 [chloroplast] + 0.00239724 prot_P56790 [chloroplast] + 0.00163125 prot_P60129 [chloroplast] + 0.00139477 prot_P61839 [chloroplast] + 0.00161446 prot_P62095 [chloroplast] + 0.00152104 prot_P62100 [chloroplast] + 0.00138054 prot_P62109 [chloroplast] + 0.00172321 prot_P62113 [chloroplast] -> O2, oxygen [chloroplast] + 4 H+, proton [thylakoidLumen] + 2 Plastoquinol-9 [chloroplast]
   Genes: ATTanz_1_CG10190 and ATTanz_1_CG10430 and ATTanz_1_CG11450 and ATTanz_1_CG11460 and ATTanz_1_1G15490 and ATTanz_1_1G42390 and ATTanz_1_1G59910 and ATTanz_1_1G70640 and ATTanz_1_2G14190 and ATTanz_1_2G29960 and ATTanz_1_3G30260 and ATTanz_1_3G46540 and ATTanz_1_4G14150 and AtCg00070 and AtCg00080 and AtCg00220 and AtCg00270 and AtCg00300 and AtCg00550 and AtCg00560 and AtCg00570 and AtCg00580 and AtCg00690 and AtCg00700
   KEGG R09503; MetaNetX MNXR112923

4366. photosystem II, EC 1.10.3.9
   2 H2O, water [chloroplast] + 4 H+, proton [chloroplast] + 4 Photon [chloroplast] + 2 Plastoquinone-9 [chloroplast] + 0.00847227 prot_G00024 [chloroplast] + 0.00585607 prot_G00137 [chloroplast] + 0.00852701 prot_G00232 [chloroplast] + 0.0043989 prot_G00284 [chloroplast] + 0.00411388 prot_G00503 [chloroplast] + 0.00354605 prot_G00579 [chloroplast] + 0.0105973 prot_G00800 [chloroplast] + 0.00334461 prot_G00816 [chloroplast] + 0.00747528 prot_G01199 [chloroplast] + 0.0118793 prot_G01575 [chloroplast] + 0.0266649 prot_G01619 [chloroplast] + 0.0033811 prot_G01684 [chloroplast] + 0.0167511 prot_G01767 [chloroplast] + 0.0144323 prot_P56761 [chloroplast] + 0.00342562 prot_P56779 [chloroplast] + 0.00150243 prot_P56781 [chloroplast] + 0.0025454 prot_P56782 [chloroplast] + 0.00239724 prot_P56790 [chloroplast] + 0.00163125 prot_P60129 [chloroplast] + 0.00139477 prot_P61839 [chloroplast] + 0.00161446 prot_P62095 [chloroplast] + 0.00152104 prot_P62100 [chloroplast] + 0.00138054 prot_P62109 [chloroplast] + 0.00172321 prot_P62113 [chloroplast] -> O2, oxygen [chloroplast] + 4 H+, proton [thylakoidLumen] + 2 Plastoquinol-9 [chloroplast]
   Genes: ATTanz_1_CG10110 and ATTanz_1_CG10500 and ATTanz_1_CG11350 and ATTanz_1_CG11570 and ATTanz_1_1G15490 and ATTanz_1_1G42390 and ATTanz_1_1G59910 and ATTanz_1_1G70640 and ATTanz_1_2G14190 and ATTanz_1_2G29960 and ATTanz_1_3G30260 and ATTanz_1_3G46540 and ATTanz_1_4G14150 and AtCg00070 and AtCg00080 and AtCg00220 and AtCg00270 and AtCg00300 and AtCg00550 and AtCg00560 and AtCg00570 and AtCg00580 and AtCg00690 and AtCg00700
   KEGG R09503; MetaNetX MNXR112923

4367. photosystem II, EC 1.10.3.9
   2 H2O, water [chloroplast] + 4 H+, proton [chloroplast] + 4 Photon [chloroplast] + 2 Plastoquinone-9 [chloroplast] + 0.00847227 prot_G00024 [chloroplast] + 0.00585607 prot_G00137 [chloroplast] + 0.00852701 prot_G00232 [chloroplast] + 0.0043989 prot_G00284 [chloroplast] + 0.00411388 prot_G00503 [chloroplast] + 0.00354605 prot_G00579 [chloroplast] + 0.0105973 prot_G00800 [chloroplast] + 0.00334461 prot_G00816 [chloroplast] + 0.00747528 prot_G01199 [chloroplast] + 0.0118793 prot_G01589 [chloroplast] + 0.0266649 prot_G01619 [chloroplast] + 0.0033811 prot_G01684 [chloroplast] + 0.0170967 prot_G01717 [chloroplast] + 0.0144323 prot_P56761 [chloroplast] + 0.00342562 prot_P56779 [chloroplast] + 0.00150243 prot_P56781 [chloroplast] + 0.0025454 prot_P56782 [chloroplast] + 0.00239724 prot_P56790 [chloroplast] + 0.00163125 prot_P60129 [chloroplast] + 0.00139477 prot_P61839 [chloroplast] + 0.00161446 prot_P62095 [chloroplast] + 0.00152104 prot_P62100 [chloroplast] + 0.00138054 prot_P62109 [chloroplast] + 0.00172321 prot_P62113 [chloroplast] -> O2, oxygen [chloroplast] + 4 H+, proton [thylakoidLumen] + 2 Plastoquinol-9 [chloroplast]
   Genes: ATTanz_1_CG10300 and ATTanz_1_CG10500 and ATTanz_1_CG11150 and ATTanz_1_CG11570 and ATTanz_1_1G15490 and ATTanz_1_1G42390 and ATTanz_1_1G59910 and ATTanz_1_1G70640 and ATTanz_1_2G14190 and ATTanz_1_2G29960 and ATTanz_1_3G30260 and ATTanz_1_3G46540 and ATTanz_1_4G14150 and AtCg00070 and AtCg00080 and AtCg00220 and AtCg00270 and AtCg00300 and AtCg00550 and AtCg00560 and AtCg00570 and AtCg00580 and AtCg00690 and AtCg00700
   KEGG R09503; MetaNetX MNXR112923

4368. photosystem II, EC 1.10.3.9
   2 H2O, water [chloroplast] + 4 H+, proton [chloroplast] + 4 Photon [chloroplast] + 2 Plastoquinone-9 [chloroplast] + 0.00847227 prot_G00024 [chloroplast] + 0.00585607 prot_G00137 [chloroplast] + 0.00852701 prot_G00232 [chloroplast] + 0.0043989 prot_G00284 [chloroplast] + 0.00411388 prot_G00503 [chloroplast] + 0.00354605 prot_G00579 [chloroplast] + 0.00334461 prot_G00816 [chloroplast] + 0.00721216 prot_G01079 [chloroplast] + 0.0106338 prot_G01365 [chloroplast] + 0.0118793 prot_G01575 [chloroplast] + 0.0033811 prot_G01664 [chloroplast] + 0.0266649 prot_G01696 [chloroplast] + 0.0170967 prot_G01731 [chloroplast] + 0.0144323 prot_P56761 [chloroplast] + 0.00342562 prot_P56779 [chloroplast] + 0.00150243 prot_P56781 [chloroplast] + 0.0025454 prot_P56782 [chloroplast] + 0.00239724 prot_P56790 [chloroplast] + 0.00163125 prot_P60129 [chloroplast] + 0.00139477 prot_P61839 [chloroplast] + 0.00161446 prot_P62095 [chloroplast] + 0.00152104 prot_P62100 [chloroplast] + 0.00138054 prot_P62109 [chloroplast] + 0.00172321 prot_P62113 [chloroplast] -> O2, oxygen [chloroplast] + 4 H+, proton [thylakoidLumen] + 2 Plastoquinol-9 [chloroplast]
   Genes: ATTanz_1_CG10110 and ATTanz_1_CG10590 and ATTanz_1_CG11260 and ATTanz_1_CG11450 and ATTanz_1_1G15490 and ATTanz_1_1G42390 and ATTanz_1_1G59910 and ATTanz_1_1G70640 and ATTanz_1_2G14190 and ATTanz_1_2G29960 and ATTanz_1_3G30260 and ATTanz_1_4G28350 and ATTanz_1_5G66040 and AtCg00070 and AtCg00080 and AtCg00220 and AtCg00270 and AtCg00300 and AtCg00550 and AtCg00560 and AtCg00570 and AtCg00580 and AtCg00690 and AtCg00700
   KEGG R09503; MetaNetX MNXR112923

4369. photosystem II, EC 1.10.3.9
   2 H2O, water [chloroplast] + 4 H+, proton [chloroplast] + 4 Photon [chloroplast] + 2 Plastoquinone-9 [chloroplast] + 0.00847227 prot_G00024 [chloroplast] + 0.00585607 prot_G00137 [chloroplast] + 0.00852701 prot_G00232 [chloroplast] + 0.0043989 prot_G00284 [chloroplast] + 0.00411388 prot_G00503 [chloroplast] + 0.00354605 prot_G00579 [chloroplast] + 0.0105973 prot_G00800 [chloroplast] + 0.00334461 prot_G00816 [chloroplast] + 0.00747528 prot_G01199 [chloroplast] + 0.0118793 prot_G01575 [chloroplast] + 0.0170967 prot_G01673 [chloroplast] + 0.0033811 prot_G01684 [chloroplast] + 0.0266649 prot_G01696 [chloroplast] + 0.0144323 prot_P56761 [chloroplast] + 0.00342562 prot_P56779 [chloroplast] + 0.00150243 prot_P56781 [chloroplast] + 0.0025454 prot_P56782 [chloroplast] + 0.00239724 prot_P56790 [chloroplast] + 0.00163125 prot_P60129 [chloroplast] + 0.00139477 prot_P61839 [chloroplast] + 0.00161446 prot_P62095 [chloroplast] + 0.00152104 prot_P62100 [chloroplast] + 0.00138054 prot_P62109 [chloroplast] + 0.00172321 prot_P62113 [chloroplast] -> O2, oxygen [chloroplast] + 4 H+, proton [thylakoidLumen] + 2 Plastoquinol-9 [chloroplast]
   Genes: ATTanz_1_CG10110 and ATTanz_1_CG10590 and ATTanz_1_CG11250 and ATTanz_1_CG11570 and ATTanz_1_1G15490 and ATTanz_1_1G42390 and ATTanz_1_1G59910 and ATTanz_1_1G70640 and ATTanz_1_2G14190 and ATTanz_1_2G29960 and ATTanz_1_3G30260 and ATTanz_1_3G46540 and ATTanz_1_4G14150 and AtCg00070 and AtCg00080 and AtCg00220 and AtCg00270 and AtCg00300 and AtCg00550 and AtCg00560 and AtCg00570 and AtCg00580 and AtCg00690 and AtCg00700
   KEGG R09503; MetaNetX MNXR112923

4370. photosystem II, EC 1.10.3.9
   2 H2O, water [chloroplast] + 4 H+, proton [chloroplast] + 4 Photon [chloroplast] + 2 Plastoquinone-9 [chloroplast] + 0.00847227 prot_G00024 [chloroplast] + 0.00585607 prot_G00137 [chloroplast] + 0.00852701 prot_G00232 [chloroplast] + 0.0043989 prot_G00284 [chloroplast] + 0.00411388 prot_G00503 [chloroplast] + 0.00354605 prot_G00579 [chloroplast] + 0.0105973 prot_G00800 [chloroplast] + 0.00334461 prot_G00816 [chloroplast] + 0.00747528 prot_G01199 [chloroplast] + 0.0118793 prot_G01575 [chloroplast] + 0.0266649 prot_G01619 [chloroplast] + 0.0033811 prot_G01722 [chloroplast] + 0.0170967 prot_G01731 [chloroplast] + 0.0144323 prot_P56761 [chloroplast] + 0.00342562 prot_P56779 [chloroplast] + 0.00150243 prot_P56781 [chloroplast] + 0.0025454 prot_P56782 [chloroplast] + 0.00239724 prot_P56790 [chloroplast] + 0.00163125 prot_P60129 [chloroplast] + 0.00139477 prot_P61839 [chloroplast] + 0.00161446 prot_P62095 [chloroplast] + 0.00152104 prot_P62100 [chloroplast] + 0.00138054 prot_P62109 [chloroplast] + 0.00172321 prot_P62113 [chloroplast] -> O2, oxygen [chloroplast] + 4 H+, proton [thylakoidLumen] + 2 Plastoquinol-9 [chloroplast]
   Genes: ATTanz_1_CG10110 and ATTanz_1_CG10500 and ATTanz_1_CG11450 and ATTanz_1_CG11460 and ATTanz_1_1G15490 and ATTanz_1_1G42390 and ATTanz_1_1G59910 and ATTanz_1_1G70640 and ATTanz_1_2G14190 and ATTanz_1_2G29960 and ATTanz_1_3G30260 and ATTanz_1_3G46540 and ATTanz_1_4G14150 and AtCg00070 and AtCg00080 and AtCg00220 and AtCg00270 and AtCg00300 and AtCg00550 and AtCg00560 and AtCg00570 and AtCg00580 and AtCg00690 and AtCg00700
   KEGG R09503; MetaNetX MNXR112923

4371. photosystem II, EC 1.10.3.9
   2 H2O, water [chloroplast] + 4 H+, proton [chloroplast] + 4 Photon [chloroplast] + 2 Plastoquinone-9 [chloroplast] + 0.00847227 prot_G00024 [chloroplast] + 0.00585607 prot_G00137 [chloroplast] + 0.00852701 prot_G00232 [chloroplast] + 0.0043989 prot_G00284 [chloroplast] + 0.00411388 prot_G00503 [chloroplast] + 0.00354605 prot_G00579 [chloroplast] + 0.0105973 prot_G00800 [chloroplast] + 0.00334461 prot_G00816 [chloroplast] + 0.00747528 prot_G01199 [chloroplast] + 0.0106965 prot_G01588 [chloroplast] + 0.0033811 prot_G01664 [chloroplast] + 0.0266649 prot_G01698 [chloroplast] + 0.0167511 prot_G01767 [chloroplast] + 0.0144323 prot_P56761 [chloroplast] + 0.00342562 prot_P56779 [chloroplast] + 0.00150243 prot_P56781 [chloroplast] + 0.0025454 prot_P56782 [chloroplast] + 0.00239724 prot_P56790 [chloroplast] + 0.00163125 prot_P60129 [chloroplast] + 0.00139477 prot_P61839 [chloroplast] + 0.00161446 prot_P62095 [chloroplast] + 0.00152104 prot_P62100 [chloroplast] + 0.00138054 prot_P62109 [chloroplast] + 0.00172321 prot_P62113 [chloroplast] -> O2, oxygen [chloroplast] + 4 H+, proton [thylakoidLumen] + 2 Plastoquinol-9 [chloroplast]
   Genes: ATTanz_1_CG10360 and ATTanz_1_CG10540 and ATTanz_1_CG11260 and ATTanz_1_CG11350 and ATTanz_1_1G15490 and ATTanz_1_1G42390 and ATTanz_1_1G59910 and ATTanz_1_1G70640 and ATTanz_1_2G14190 and ATTanz_1_2G29960 and ATTanz_1_3G30260 and ATTanz_1_3G46540 and ATTanz_1_4G14150 and AtCg00070 and AtCg00080 and AtCg00220 and AtCg00270 and AtCg00300 and AtCg00550 and AtCg00560 and AtCg00570 and AtCg00580 and AtCg00690 and AtCg00700
   KEGG R09503; MetaNetX MNXR112923

4372. photosystem II, EC 1.10.3.9
   2 H2O, water [chloroplast] + 4 H+, proton [chloroplast] + 4 Photon [chloroplast] + 2 Plastoquinone-9 [chloroplast] + 0.00847227 prot_G00024 [chloroplast] + 0.00585607 prot_G00137 [chloroplast] + 0.00852701 prot_G00232 [chloroplast] + 0.0043989 prot_G00284 [chloroplast] + 0.00411388 prot_G00503 [chloroplast] + 0.00354605 prot_G00579 [chloroplast] + 0.0105973 prot_G00800 [chloroplast] + 0.00334461 prot_G00816 [chloroplast] + 0.00747528 prot_G01199 [chloroplast] + 0.0106965 prot_G01588 [chloroplast] + 0.0170967 prot_G01673 [chloroplast] + 0.0266649 prot_G01698 [chloroplast] + 0.0033811 prot_G01765 [chloroplast] + 0.0144323 prot_P56761 [chloroplast] + 0.00342562 prot_P56779 [chloroplast] + 0.00150243 prot_P56781 [chloroplast] + 0.0025454 prot_P56782 [chloroplast] + 0.00239724 prot_P56790 [chloroplast] + 0.00163125 prot_P60129 [chloroplast] + 0.00139477 prot_P61839 [chloroplast] + 0.00161446 prot_P62095 [chloroplast] + 0.00152104 prot_P62100 [chloroplast] + 0.00138054 prot_P62109 [chloroplast] + 0.00172321 prot_P62113 [chloroplast] -> O2, oxygen [chloroplast] + 4 H+, proton [thylakoidLumen] + 2 Plastoquinol-9 [chloroplast]
   Genes: ATTanz_1_CG10360 and ATTanz_1_CG10540 and ATTanz_1_CG11250 and ATTanz_1_CG11360 and ATTanz_1_1G15490 and ATTanz_1_1G42390 and ATTanz_1_1G59910 and ATTanz_1_1G70640 and ATTanz_1_2G14190 and ATTanz_1_2G29960 and ATTanz_1_3G30260 and ATTanz_1_3G46540 and ATTanz_1_4G14150 and AtCg00070 and AtCg00080 and AtCg00220 and AtCg00270 and AtCg00300 and AtCg00550 and AtCg00560 and AtCg00570 and AtCg00580 and AtCg00690 and AtCg00700
   KEGG R09503; MetaNetX MNXR112923

4373. photosystem II, EC 1.10.3.9
   2 H2O, water [chloroplast] + 4 H+, proton [chloroplast] + 4 Photon [chloroplast] + 2 Plastoquinone-9 [chloroplast] + 0.00847227 prot_G00024 [chloroplast] + 0.00585607 prot_G00137 [chloroplast] + 0.00852701 prot_G00232 [chloroplast] + 0.0043989 prot_G00284 [chloroplast] + 0.00411388 prot_G00503 [chloroplast] + 0.00354605 prot_G00579 [chloroplast] + 0.0105973 prot_G00800 [chloroplast] + 0.00334461 prot_G00816 [chloroplast] + 0.00747528 prot_G01199 [chloroplast] + 0.0106965 prot_G01588 [chloroplast] + 0.0266649 prot_G01698 [chloroplast] + 0.0170967 prot_G01731 [chloroplast] + 0.0033811 prot_G01740 [chloroplast] + 0.0144323 prot_P56761 [chloroplast] + 0.00342562 prot_P56779 [chloroplast] + 0.00150243 prot_P56781 [chloroplast] + 0.0025454 prot_P56782 [chloroplast] + 0.00239724 prot_P56790 [chloroplast] + 0.00163125 prot_P60129 [chloroplast] + 0.00139477 prot_P61839 [chloroplast] + 0.00161446 prot_P62095 [chloroplast] + 0.00152104 prot_P62100 [chloroplast] + 0.00138054 prot_P62109 [chloroplast] + 0.00172321 prot_P62113 [chloroplast] -> O2, oxygen [chloroplast] + 4 H+, proton [thylakoidLumen] + 2 Plastoquinol-9 [chloroplast]
   Genes: ATTanz_1_CG10360 and ATTanz_1_CG10540 and ATTanz_1_CG11160 and ATTanz_1_CG11450 and ATTanz_1_1G15490 and ATTanz_1_1G42390 and ATTanz_1_1G59910 and ATTanz_1_1G70640 and ATTanz_1_2G14190 and ATTanz_1_2G29960 and ATTanz_1_3G30260 and ATTanz_1_3G46540 and ATTanz_1_4G14150 and AtCg00070 and AtCg00080 and AtCg00220 and AtCg00270 and AtCg00300 and AtCg00550 and AtCg00560 and AtCg00570 and AtCg00580 and AtCg00690 and AtCg00700
   KEGG R09503; MetaNetX MNXR112923

4374. photosystem II, EC 1.10.3.9
   2 H2O, water [chloroplast] + 4 H+, proton [chloroplast] + 4 Photon [chloroplast] + 2 Plastoquinone-9 [chloroplast] + 0.00847227 prot_G00024 [chloroplast] + 0.00585607 prot_G00137 [chloroplast] + 0.00852701 prot_G00232 [chloroplast] + 0.0043989 prot_G00284 [chloroplast] + 0.00411388 prot_G00503 [chloroplast] + 0.00354605 prot_G00579 [chloroplast] + 0.0105973 prot_G00800 [chloroplast] + 0.00334461 prot_G00816 [chloroplast] + 0.00747528 prot_G01199 [chloroplast] + 0.0106965 prot_G01588 [chloroplast] + 0.0266649 prot_G01698 [chloroplast] + 0.0170967 prot_G01717 [chloroplast] + 0.0033811 prot_G01722 [chloroplast] + 0.0144323 prot_P56761 [chloroplast] + 0.00342562 prot_P56779 [chloroplast] + 0.00150243 prot_P56781 [chloroplast] + 0.0025454 prot_P56782 [chloroplast] + 0.00239724 prot_P56790 [chloroplast] + 0.00163125 prot_P60129 [chloroplast] + 0.00139477 prot_P61839 [chloroplast] + 0.00161446 prot_P62095 [chloroplast] + 0.00152104 prot_P62100 [chloroplast] + 0.00138054 prot_P62109 [chloroplast] + 0.00172321 prot_P62113 [chloroplast] -> O2, oxygen [chloroplast] + 4 H+, proton [thylakoidLumen] + 2 Plastoquinol-9 [chloroplast]
   Genes: ATTanz_1_CG10360 and ATTanz_1_CG10540 and ATTanz_1_CG11150 and ATTanz_1_CG11460 and ATTanz_1_1G15490 and ATTanz_1_1G42390 and ATTanz_1_1G59910 and ATTanz_1_1G70640 and ATTanz_1_2G14190 and ATTanz_1_2G29960 and ATTanz_1_3G30260 and ATTanz_1_3G46540 and ATTanz_1_4G14150 and AtCg00070 and AtCg00080 and AtCg00220 and AtCg00270 and AtCg00300 and AtCg00550 and AtCg00560 and AtCg00570 and AtCg00580 and AtCg00690 and AtCg00700
   KEGG R09503; MetaNetX MNXR112923

4375. photosystem II, EC 1.10.3.9
   2 H2O, water [chloroplast] + 4 H+, proton [chloroplast] + 4 Photon [chloroplast] + 2 Plastoquinone-9 [chloroplast] + 0.00847227 prot_G00024 [chloroplast] + 0.00585607 prot_G00137 [chloroplast] + 0.00852701 prot_G00232 [chloroplast] + 0.0043989 prot_G00284 [chloroplast] + 0.00411388 prot_G00503 [chloroplast] + 0.00354605 prot_G00579 [chloroplast] + 0.0105973 prot_G00800 [chloroplast] + 0.00334461 prot_G00816 [chloroplast] + 0.00747528 prot_G01199 [chloroplast] + 0.0106965 prot_G01588 [chloroplast] + 0.0033811 prot_G01684 [chloroplast] + 0.0170967 prot_G01717 [chloroplast] + 0.014829 prot_G01779 [chloroplast] + 0.0144323 prot_P56761 [chloroplast] + 0.00342562 prot_P56779 [chloroplast] + 0.00150243 prot_P56781 [chloroplast] + 0.0025454 prot_P56782 [chloroplast] + 0.00239724 prot_P56790 [chloroplast] + 0.00163125 prot_P60129 [chloroplast] + 0.00139477 prot_P61839 [chloroplast] + 0.00161446 prot_P62095 [chloroplast] + 0.00152104 prot_P62100 [chloroplast] + 0.00138054 prot_P62109 [chloroplast] + 0.00172321 prot_P62113 [chloroplast] -> O2, oxygen [chloroplast] + 4 H+, proton [thylakoidLumen] + 2 Plastoquinol-9 [chloroplast]
   Genes: ATTanz_1_CG10360 and ATTanz_1_CG10430 and ATTanz_1_CG11150 and ATTanz_1_CG11570 and ATTanz_1_1G15490 and ATTanz_1_1G42390 and ATTanz_1_1G59910 and ATTanz_1_1G70640 and ATTanz_1_2G14190 and ATTanz_1_2G29960 and ATTanz_1_3G30260 and ATTanz_1_3G46540 and ATTanz_1_4G14150 and AtCg00070 and AtCg00080 and AtCg00220 and AtCg00270 and AtCg00300 and AtCg00550 and AtCg00560 and AtCg00570 and AtCg00580 and AtCg00690 and AtCg00700
   KEGG R09503; MetaNetX MNXR112923

4376. photosystem II, EC 1.10.3.9
   2 H2O, water [chloroplast] + 4 H+, proton [chloroplast] + 4 Photon [chloroplast] + 2 Plastoquinone-9 [chloroplast] + 0.00847227 prot_G00024 [chloroplast] + 0.00585607 prot_G00137 [chloroplast] + 0.00852701 prot_G00232 [chloroplast] + 0.0043989 prot_G00284 [chloroplast] + 0.00411388 prot_G00503 [chloroplast] + 0.00354605 prot_G00579 [chloroplast] + 0.0105973 prot_G00800 [chloroplast] + 0.00334461 prot_G00816 [chloroplast] + 0.00747528 prot_G01199 [chloroplast] + 0.0118793 prot_G01589 [chloroplast] + 0.0266649 prot_G01619 [chloroplast] + 0.0033811 prot_G01765 [chloroplast] + 0.0167511 prot_G01767 [chloroplast] + 0.0144323 prot_P56761 [chloroplast] + 0.00342562 prot_P56779 [chloroplast] + 0.00150243 prot_P56781 [chloroplast] + 0.0025454 prot_P56782 [chloroplast] + 0.00239724 prot_P56790 [chloroplast] + 0.00163125 prot_P60129 [chloroplast] + 0.00139477 prot_P61839 [chloroplast] + 0.00161446 prot_P62095 [chloroplast] + 0.00152104 prot_P62100 [chloroplast] + 0.00138054 prot_P62109 [chloroplast] + 0.00172321 prot_P62113 [chloroplast] -> O2, oxygen [chloroplast] + 4 H+, proton [thylakoidLumen] + 2 Plastoquinol-9 [chloroplast]
   Genes: ATTanz_1_CG10300 and ATTanz_1_CG10500 and ATTanz_1_CG11350 and ATTanz_1_CG11360 and ATTanz_1_1G15490 and ATTanz_1_1G42390 and ATTanz_1_1G59910 and ATTanz_1_1G70640 and ATTanz_1_2G14190 and ATTanz_1_2G29960 and ATTanz_1_3G30260 and ATTanz_1_3G46540 and ATTanz_1_4G14150 and AtCg00070 and AtCg00080 and AtCg00220 and AtCg00270 and AtCg00300 and AtCg00550 and AtCg00560 and AtCg00570 and AtCg00580 and AtCg00690 and AtCg00700
   KEGG R09503; MetaNetX MNXR112923

4377. photosystem II, EC 1.10.3.9
   2 H2O, water [chloroplast] + 4 H+, proton [chloroplast] + 4 Photon [chloroplast] + 2 Plastoquinone-9 [chloroplast] + 0.00847227 prot_G00024 [chloroplast] + 0.00585607 prot_G00137 [chloroplast] + 0.00852701 prot_G00232 [chloroplast] + 0.0043989 prot_G00284 [chloroplast] + 0.00411388 prot_G00503 [chloroplast] + 0.00354605 prot_G00579 [chloroplast] + 0.0105973 prot_G00800 [chloroplast] + 0.00334461 prot_G00816 [chloroplast] + 0.00747528 prot_G01199 [chloroplast] + 0.0118793 prot_G01589 [chloroplast] + 0.0266649 prot_G01619 [chloroplast] + 0.0033811 prot_G01664 [chloroplast] + 0.0170967 prot_G01731 [chloroplast] + 0.0144323 prot_P56761 [chloroplast] + 0.00342562 prot_P56779 [chloroplast] + 0.00150243 prot_P56781 [chloroplast] + 0.0025454 prot_P56782 [chloroplast] + 0.00239724 prot_P56790 [chloroplast] + 0.00163125 prot_P60129 [chloroplast] + 0.00139477 prot_P61839 [chloroplast] + 0.00161446 prot_P62095 [chloroplast] + 0.00152104 prot_P62100 [chloroplast] + 0.00138054 prot_P62109 [chloroplast] + 0.00172321 prot_P62113 [chloroplast] -> O2, oxygen [chloroplast] + 4 H+, proton [thylakoidLumen] + 2 Plastoquinol-9 [chloroplast]
   Genes: ATTanz_1_CG10300 and ATTanz_1_CG10500 and ATTanz_1_CG11260 and ATTanz_1_CG11450 and ATTanz_1_1G15490 and ATTanz_1_1G42390 and ATTanz_1_1G59910 and ATTanz_1_1G70640 and ATTanz_1_2G14190 and ATTanz_1_2G29960 and ATTanz_1_3G30260 and ATTanz_1_3G46540 and ATTanz_1_4G14150 and AtCg00070 and AtCg00080 and AtCg00220 and AtCg00270 and AtCg00300 and AtCg00550 and AtCg00560 and AtCg00570 and AtCg00580 and AtCg00690 and AtCg00700
   KEGG R09503; MetaNetX MNXR112923

4378. photosystem II, EC 1.10.3.9
   2 H2O, water [chloroplast] + 4 H+, proton [chloroplast] + 4 Photon [chloroplast] + 2 Plastoquinone-9 [chloroplast] + 0.00847227 prot_G00024 [chloroplast] + 0.00585607 prot_G00137 [chloroplast] + 0.00852701 prot_G00232 [chloroplast] + 0.0043989 prot_G00284 [chloroplast] + 0.00411388 prot_G00503 [chloroplast] + 0.00354605 prot_G00579 [chloroplast] + 0.0105973 prot_G00800 [chloroplast] + 0.00334461 prot_G00816 [chloroplast] + 0.00747528 prot_G01199 [chloroplast] + 0.0118793 prot_G01589 [chloroplast] + 0.0266649 prot_G01619 [chloroplast] + 0.0170967 prot_G01673 [chloroplast] + 0.0033811 prot_G01722 [chloroplast] + 0.0144323 prot_P56761 [chloroplast] + 0.00342562 prot_P56779 [chloroplast] + 0.00150243 prot_P56781 [chloroplast] + 0.0025454 prot_P56782 [chloroplast] + 0.00239724 prot_P56790 [chloroplast] + 0.00163125 prot_P60129 [chloroplast] + 0.00139477 prot_P61839 [chloroplast] + 0.00161446 prot_P62095 [chloroplast] + 0.00152104 prot_P62100 [chloroplast] + 0.00138054 prot_P62109 [chloroplast] + 0.00172321 prot_P62113 [chloroplast] -> O2, oxygen [chloroplast] + 4 H+, proton [thylakoidLumen] + 2 Plastoquinol-9 [chloroplast]
   Genes: ATTanz_1_CG10300 and ATTanz_1_CG10500 and ATTanz_1_CG11250 and ATTanz_1_CG11460 and ATTanz_1_1G15490 and ATTanz_1_1G42390 and ATTanz_1_1G59910 and ATTanz_1_1G70640 and ATTanz_1_2G14190 and ATTanz_1_2G29960 and ATTanz_1_3G30260 and ATTanz_1_3G46540 and ATTanz_1_4G14150 and AtCg00070 and AtCg00080 and AtCg00220 and AtCg00270 and AtCg00300 and AtCg00550 and AtCg00560 and AtCg00570 and AtCg00580 and AtCg00690 and AtCg00700
   KEGG R09503; MetaNetX MNXR112923

4379. photosystem II, EC 1.10.3.9
   2 H2O, water [chloroplast] + 4 H+, proton [chloroplast] + 4 Photon [chloroplast] + 2 Plastoquinone-9 [chloroplast] + 0.00847227 prot_G00024 [chloroplast] + 0.00585607 prot_G00137 [chloroplast] + 0.00852701 prot_G00232 [chloroplast] + 0.0043989 prot_G00284 [chloroplast] + 0.00411388 prot_G00503 [chloroplast] + 0.00354605 prot_G00579 [chloroplast] + 0.00334461 prot_G00816 [chloroplast] + 0.00721216 prot_G01079 [chloroplast] + 0.0106338 prot_G01365 [chloroplast] + 0.0118793 prot_G01575 [chloroplast] + 0.0170967 prot_G01673 [chloroplast] + 0.0266649 prot_G01696 [chloroplast] + 0.0033811 prot_G01722 [chloroplast] + 0.0144323 prot_P56761 [chloroplast] + 0.00342562 prot_P56779 [chloroplast] + 0.00150243 prot_P56781 [chloroplast] + 0.0025454 prot_P56782 [chloroplast] + 0.00239724 prot_P56790 [chloroplast] + 0.00163125 prot_P60129 [chloroplast] + 0.00139477 prot_P61839 [chloroplast] + 0.00161446 prot_P62095 [chloroplast] + 0.00152104 prot_P62100 [chloroplast] + 0.00138054 prot_P62109 [chloroplast] + 0.00172321 prot_P62113 [chloroplast] -> O2, oxygen [chloroplast] + 4 H+, proton [thylakoidLumen] + 2 Plastoquinol-9 [chloroplast]
   Genes: ATTanz_1_CG10110 and ATTanz_1_CG10590 and ATTanz_1_CG11250 and ATTanz_1_CG11460 and ATTanz_1_1G15490 and ATTanz_1_1G42390 and ATTanz_1_1G59910 and ATTanz_1_1G70640 and ATTanz_1_2G14190 and ATTanz_1_2G29960 and ATTanz_1_3G30260 and ATTanz_1_4G28350 and ATTanz_1_5G66040 and AtCg00070 and AtCg00080 and AtCg00220 and AtCg00270 and AtCg00300 and AtCg00550 and AtCg00560 and AtCg00570 and AtCg00580 and AtCg00690 and AtCg00700
   KEGG R09503; MetaNetX MNXR112923

4380. photosystem II, EC 1.10.3.9
   2 H2O, water [chloroplast] + 4 H+, proton [chloroplast] + 4 Photon [chloroplast] + 2 Plastoquinone-9 [chloroplast] + 0.00847227 prot_G00024 [chloroplast] + 0.00585607 prot_G00137 [chloroplast] + 0.00852701 prot_G00232 [chloroplast] + 0.0043989 prot_G00284 [chloroplast] + 0.00411388 prot_G00503 [chloroplast] + 0.00354605 prot_G00579 [chloroplast] + 0.0105973 prot_G00800 [chloroplast] + 0.00334461 prot_G00816 [chloroplast] + 0.00747528 prot_G01199 [chloroplast] + 0.0266649 prot_G01619 [chloroplast] + 0.0170967 prot_G01673 [chloroplast] + 0.0033811 prot_G01684 [chloroplast] + 0.0118793 prot_G01706 [chloroplast] + 0.0144323 prot_P56761 [chloroplast] + 0.00342562 prot_P56779 [chloroplast] + 0.00150243 prot_P56781 [chloroplast] + 0.0025454 prot_P56782 [chloroplast] + 0.00239724 prot_P56790 [chloroplast] + 0.00163125 prot_P60129 [chloroplast] + 0.00139477 prot_P61839 [chloroplast] + 0.00161446 prot_P62095 [chloroplast] + 0.00152104 prot_P62100 [chloroplast] + 0.00138054 prot_P62109 [chloroplast] + 0.00172321 prot_P62113 [chloroplast] -> O2, oxygen [chloroplast] + 4 H+, proton [thylakoidLumen] + 2 Plastoquinol-9 [chloroplast]
   Genes: ATTanz_1_CG10190 and ATTanz_1_CG10500 and ATTanz_1_CG11250 and ATTanz_1_CG11570 and ATTanz_1_1G15490 and ATTanz_1_1G42390 and ATTanz_1_1G59910 and ATTanz_1_1G70640 and ATTanz_1_2G14190 and ATTanz_1_2G29960 and ATTanz_1_3G30260 and ATTanz_1_3G46540 and ATTanz_1_4G14150 and AtCg00070 and AtCg00080 and AtCg00220 and AtCg00270 and AtCg00300 and AtCg00550 and AtCg00560 and AtCg00570 and AtCg00580 and AtCg00690 and AtCg00700
   KEGG R09503; MetaNetX MNXR112923

4381. photosystem II, EC 1.10.3.9
   2 H2O, water [chloroplast] + 4 H+, proton [chloroplast] + 4 Photon [chloroplast] + 2 Plastoquinone-9 [chloroplast] + 0.00847227 prot_G00024 [chloroplast] + 0.00585607 prot_G00137 [chloroplast] + 0.00852701 prot_G00232 [chloroplast] + 0.0043989 prot_G00284 [chloroplast] + 0.00411388 prot_G00503 [chloroplast] + 0.00354605 prot_G00579 [chloroplast] + 0.0105973 prot_G00800 [chloroplast] + 0.00334461 prot_G00816 [chloroplast] + 0.00747528 prot_G01199 [chloroplast] + 0.0118793 prot_G01575 [chloroplast] + 0.0266649 prot_G01696 [chloroplast] + 0.0170967 prot_G01731 [chloroplast] + 0.0033811 prot_G01765 [chloroplast] + 0.0144323 prot_P56761 [chloroplast] + 0.00342562 prot_P56779 [chloroplast] + 0.00150243 prot_P56781 [chloroplast] + 0.0025454 prot_P56782 [chloroplast] + 0.00239724 prot_P56790 [chloroplast] + 0.00163125 prot_P60129 [chloroplast] + 0.00139477 prot_P61839 [chloroplast] + 0.00161446 prot_P62095 [chloroplast] + 0.00152104 prot_P62100 [chloroplast] + 0.00138054 prot_P62109 [chloroplast] + 0.00172321 prot_P62113 [chloroplast] -> O2, oxygen [chloroplast] + 4 H+, proton [thylakoidLumen] + 2 Plastoquinol-9 [chloroplast]
   Genes: ATTanz_1_CG10110 and ATTanz_1_CG10590 and ATTanz_1_CG11360 and ATTanz_1_CG11450 and ATTanz_1_1G15490 and ATTanz_1_1G42390 and ATTanz_1_1G59910 and ATTanz_1_1G70640 and ATTanz_1_2G14190 and ATTanz_1_2G29960 and ATTanz_1_3G30260 and ATTanz_1_3G46540 and ATTanz_1_4G14150 and AtCg00070 and AtCg00080 and AtCg00220 and AtCg00270 and AtCg00300 and AtCg00550 and AtCg00560 and AtCg00570 and AtCg00580 and AtCg00690 and AtCg00700
   KEGG R09503; MetaNetX MNXR112923

4382. photosystem II, EC 1.10.3.9
   2 H2O, water [chloroplast] + 4 H+, proton [chloroplast] + 4 Photon [chloroplast] + 2 Plastoquinone-9 [chloroplast] + 0.00847227 prot_G00024 [chloroplast] + 0.00585607 prot_G00137 [chloroplast] + 0.00852701 prot_G00232 [chloroplast] + 0.0043989 prot_G00284 [chloroplast] + 0.00411388 prot_G00503 [chloroplast] + 0.00354605 prot_G00579 [chloroplast] + 0.0105973 prot_G00800 [chloroplast] + 0.00334461 prot_G00816 [chloroplast] + 0.00747528 prot_G01199 [chloroplast] + 0.0118793 prot_G01575 [chloroplast] + 0.0266649 prot_G01696 [chloroplast] + 0.0033811 prot_G01722 [chloroplast] + 0.0167511 prot_G01767 [chloroplast] + 0.0144323 prot_P56761 [chloroplast] + 0.00342562 prot_P56779 [chloroplast] + 0.00150243 prot_P56781 [chloroplast] + 0.0025454 prot_P56782 [chloroplast] + 0.00239724 prot_P56790 [chloroplast] + 0.00163125 prot_P60129 [chloroplast] + 0.00139477 prot_P61839 [chloroplast] + 0.00161446 prot_P62095 [chloroplast] + 0.00152104 prot_P62100 [chloroplast] + 0.00138054 prot_P62109 [chloroplast] + 0.00172321 prot_P62113 [chloroplast] -> O2, oxygen [chloroplast] + 4 H+, proton [thylakoidLumen] + 2 Plastoquinol-9 [chloroplast]
   Genes: ATTanz_1_CG10110 and ATTanz_1_CG10590 and ATTanz_1_CG11350 and ATTanz_1_CG11460 and ATTanz_1_1G15490 and ATTanz_1_1G42390 and ATTanz_1_1G59910 and ATTanz_1_1G70640 and ATTanz_1_2G14190 and ATTanz_1_2G29960 and ATTanz_1_3G30260 and ATTanz_1_3G46540 and ATTanz_1_4G14150 and AtCg00070 and AtCg00080 and AtCg00220 and AtCg00270 and AtCg00300 and AtCg00550 and AtCg00560 and AtCg00570 and AtCg00580 and AtCg00690 and AtCg00700
   KEGG R09503; MetaNetX MNXR112923

4383. photosystem II, EC 1.10.3.9
   2 H2O, water [chloroplast] + 4 H+, proton [chloroplast] + 4 Photon [chloroplast] + 2 Plastoquinone-9 [chloroplast] + 0.00847227 prot_G00024 [chloroplast] + 0.00585607 prot_G00137 [chloroplast] + 0.00852701 prot_G00232 [chloroplast] + 0.0043989 prot_G00284 [chloroplast] + 0.00411388 prot_G00503 [chloroplast] + 0.00354605 prot_G00579 [chloroplast] + 0.0105973 prot_G00800 [chloroplast] + 0.00334461 prot_G00816 [chloroplast] + 0.00747528 prot_G01199 [chloroplast] + 0.0106965 prot_G01588 [chloroplast] + 0.0170967 prot_G01601 [chloroplast] + 0.0033811 prot_G01684 [chloroplast] + 0.0266649 prot_G01698 [chloroplast] + 0.0144323 prot_P56761 [chloroplast] + 0.00342562 prot_P56779 [chloroplast] + 0.00150243 prot_P56781 [chloroplast] + 0.0025454 prot_P56782 [chloroplast] + 0.00239724 prot_P56790 [chloroplast] + 0.00163125 prot_P60129 [chloroplast] + 0.00139477 prot_P61839 [chloroplast] + 0.00161446 prot_P62095 [chloroplast] + 0.00152104 prot_P62100 [chloroplast] + 0.00138054 prot_P62109 [chloroplast] + 0.00172321 prot_P62113 [chloroplast] -> O2, oxygen [chloroplast] + 4 H+, proton [thylakoidLumen] + 2 Plastoquinol-9 [chloroplast]
   Genes: ATTanz_1_CG10360 and ATTanz_1_CG10540 and ATTanz_1_CG11030 and ATTanz_1_CG11570 and ATTanz_1_1G15490 and ATTanz_1_1G42390 and ATTanz_1_1G59910 and ATTanz_1_1G70640 and ATTanz_1_2G14190 and ATTanz_1_2G29960 and ATTanz_1_3G30260 and ATTanz_1_3G46540 and ATTanz_1_4G14150 and AtCg00070 and AtCg00080 and AtCg00220 and AtCg00270 and AtCg00300 and AtCg00550 and AtCg00560 and AtCg00570 and AtCg00580 and AtCg00690 and AtCg00700
   KEGG R09503; MetaNetX MNXR112923

4384. photosystem II, EC 1.10.3.9
   2 H2O, water [chloroplast] + 4 H+, proton [chloroplast] + 4 Photon [chloroplast] + 2 Plastoquinone-9 [chloroplast] + 0.00847227 prot_G00024 [chloroplast] + 0.00585607 prot_G00137 [chloroplast] + 0.00852701 prot_G00232 [chloroplast] + 0.0043989 prot_G00284 [chloroplast] + 0.00411388 prot_G00503 [chloroplast] + 0.00354605 prot_G00579 [chloroplast] + 0.0105973 prot_G00800 [chloroplast] + 0.00334461 prot_G00816 [chloroplast] + 0.00747528 prot_G01199 [chloroplast] + 0.0106965 prot_G01588 [chloroplast] + 0.0033811 prot_G01765 [chloroplast] + 0.0167511 prot_G01767 [chloroplast] + 0.014829 prot_G01779 [chloroplast] + 0.0144323 prot_P56761 [chloroplast] + 0.00342562 prot_P56779 [chloroplast] + 0.00150243 prot_P56781 [chloroplast] + 0.0025454 prot_P56782 [chloroplast] + 0.00239724 prot_P56790 [chloroplast] + 0.00163125 prot_P60129 [chloroplast] + 0.00139477 prot_P61839 [chloroplast] + 0.00161446 prot_P62095 [chloroplast] + 0.00152104 prot_P62100 [chloroplast] + 0.00138054 prot_P62109 [chloroplast] + 0.00172321 prot_P62113 [chloroplast] -> O2, oxygen [chloroplast] + 4 H+, proton [thylakoidLumen] + 2 Plastoquinol-9 [chloroplast]
   Genes: ATTanz_1_CG10360 and ATTanz_1_CG10430 and ATTanz_1_CG11350 and ATTanz_1_CG11360 and ATTanz_1_1G15490 and ATTanz_1_1G42390 and ATTanz_1_1G59910 and ATTanz_1_1G70640 and ATTanz_1_2G14190 and ATTanz_1_2G29960 and ATTanz_1_3G30260 and ATTanz_1_3G46540 and ATTanz_1_4G14150 and AtCg00070 and AtCg00080 and AtCg00220 and AtCg00270 and AtCg00300 and AtCg00550 and AtCg00560 and AtCg00570 and AtCg00580 and AtCg00690 and AtCg00700
   KEGG R09503; MetaNetX MNXR112923

4385. photosystem II, EC 1.10.3.9
   2 H2O, water [chloroplast] + 4 H+, proton [chloroplast] + 4 Photon [chloroplast] + 2 Plastoquinone-9 [chloroplast] + 0.00847227 prot_G00024 [chloroplast] + 0.00585607 prot_G00137 [chloroplast] + 0.00852701 prot_G00232 [chloroplast] + 0.0043989 prot_G00284 [chloroplast] + 0.00411388 prot_G00503 [chloroplast] + 0.00354605 prot_G00579 [chloroplast] + 0.0105973 prot_G00800 [chloroplast] + 0.00334461 prot_G00816 [chloroplast] + 0.00747528 prot_G01199 [chloroplast] + 0.0106965 prot_G01588 [chloroplast] + 0.0033811 prot_G01664 [chloroplast] + 0.0170967 prot_G01731 [chloroplast] + 0.014829 prot_G01779 [chloroplast] + 0.0144323 prot_P56761 [chloroplast] + 0.00342562 prot_P56779 [chloroplast] + 0.00150243 prot_P56781 [chloroplast] + 0.0025454 prot_P56782 [chloroplast] + 0.00239724 prot_P56790 [chloroplast] + 0.00163125 prot_P60129 [chloroplast] + 0.00139477 prot_P61839 [chloroplast] + 0.00161446 prot_P62095 [chloroplast] + 0.00152104 prot_P62100 [chloroplast] + 0.00138054 prot_P62109 [chloroplast] + 0.00172321 prot_P62113 [chloroplast] -> O2, oxygen [chloroplast] + 4 H+, proton [thylakoidLumen] + 2 Plastoquinol-9 [chloroplast]
   Genes: ATTanz_1_CG10360 and ATTanz_1_CG10430 and ATTanz_1_CG11260 and ATTanz_1_CG11450 and ATTanz_1_1G15490 and ATTanz_1_1G42390 and ATTanz_1_1G59910 and ATTanz_1_1G70640 and ATTanz_1_2G14190 and ATTanz_1_2G29960 and ATTanz_1_3G30260 and ATTanz_1_3G46540 and ATTanz_1_4G14150 and AtCg00070 and AtCg00080 and AtCg00220 and AtCg00270 and AtCg00300 and AtCg00550 and AtCg00560 and AtCg00570 and AtCg00580 and AtCg00690 and AtCg00700
   KEGG R09503; MetaNetX MNXR112923

4386. photosystem II, EC 1.10.3.9
   2 H2O, water [chloroplast] + 4 H+, proton [chloroplast] + 4 Photon [chloroplast] + 2 Plastoquinone-9 [chloroplast] + 0.00847227 prot_G00024 [chloroplast] + 0.00585607 prot_G00137 [chloroplast] + 0.00852701 prot_G00232 [chloroplast] + 0.0043989 prot_G00284 [chloroplast] + 0.00411388 prot_G00503 [chloroplast] + 0.00354605 prot_G00579 [chloroplast] + 0.0105973 prot_G00800 [chloroplast] + 0.00334461 prot_G00816 [chloroplast] + 0.00747528 prot_G01199 [chloroplast] + 0.0106965 prot_G01588 [chloroplast] + 0.0170967 prot_G01673 [chloroplast] + 0.0033811 prot_G01722 [chloroplast] + 0.014829 prot_G01779 [chloroplast] + 0.0144323 prot_P56761 [chloroplast] + 0.00342562 prot_P56779 [chloroplast] + 0.00150243 prot_P56781 [chloroplast] + 0.0025454 prot_P56782 [chloroplast] + 0.00239724 prot_P56790 [chloroplast] + 0.00163125 prot_P60129 [chloroplast] + 0.00139477 prot_P61839 [chloroplast] + 0.00161446 prot_P62095 [chloroplast] + 0.00152104 prot_P62100 [chloroplast] + 0.00138054 prot_P62109 [chloroplast] + 0.00172321 prot_P62113 [chloroplast] -> O2, oxygen [chloroplast] + 4 H+, proton [thylakoidLumen] + 2 Plastoquinol-9 [chloroplast]
   Genes: ATTanz_1_CG10360 and ATTanz_1_CG10430 and ATTanz_1_CG11250 and ATTanz_1_CG11460 and ATTanz_1_1G15490 and ATTanz_1_1G42390 and ATTanz_1_1G59910 and ATTanz_1_1G70640 and ATTanz_1_2G14190 and ATTanz_1_2G29960 and ATTanz_1_3G30260 and ATTanz_1_3G46540 and ATTanz_1_4G14150 and AtCg00070 and AtCg00080 and AtCg00220 and AtCg00270 and AtCg00300 and AtCg00550 and AtCg00560 and AtCg00570 and AtCg00580 and AtCg00690 and AtCg00700
   KEGG R09503; MetaNetX MNXR112923

4387. photosystem II, EC 1.10.3.9
   2 H2O, water [chloroplast] + 4 H+, proton [chloroplast] + 4 Photon [chloroplast] + 2 Plastoquinone-9 [chloroplast] + 0.00847227 prot_G00024 [chloroplast] + 0.00585607 prot_G00137 [chloroplast] + 0.00852701 prot_G00232 [chloroplast] + 0.0043989 prot_G00284 [chloroplast] + 0.00411388 prot_G00503 [chloroplast] + 0.00354605 prot_G00579 [chloroplast] + 0.0105973 prot_G00800 [chloroplast] + 0.00334461 prot_G00816 [chloroplast] + 0.00747528 prot_G01199 [chloroplast] + 0.0118793 prot_G01589 [chloroplast] + 0.0033811 prot_G01664 [chloroplast] + 0.0266649 prot_G01696 [chloroplast] + 0.0167511 prot_G01767 [chloroplast] + 0.0144323 prot_P56761 [chloroplast] + 0.00342562 prot_P56779 [chloroplast] + 0.00150243 prot_P56781 [chloroplast] + 0.0025454 prot_P56782 [chloroplast] + 0.00239724 prot_P56790 [chloroplast] + 0.00163125 prot_P60129 [chloroplast] + 0.00139477 prot_P61839 [chloroplast] + 0.00161446 prot_P62095 [chloroplast] + 0.00152104 prot_P62100 [chloroplast] + 0.00138054 prot_P62109 [chloroplast] + 0.00172321 prot_P62113 [chloroplast] -> O2, oxygen [chloroplast] + 4 H+, proton [thylakoidLumen] + 2 Plastoquinol-9 [chloroplast]
   Genes: ATTanz_1_CG10300 and ATTanz_1_CG10590 and ATTanz_1_CG11260 and ATTanz_1_CG11350 and ATTanz_1_1G15490 and ATTanz_1_1G42390 and ATTanz_1_1G59910 and ATTanz_1_1G70640 and ATTanz_1_2G14190 and ATTanz_1_2G29960 and ATTanz_1_3G30260 and ATTanz_1_3G46540 and ATTanz_1_4G14150 and AtCg00070 and AtCg00080 and AtCg00220 and AtCg00270 and AtCg00300 and AtCg00550 and AtCg00560 and AtCg00570 and AtCg00580 and AtCg00690 and AtCg00700
   KEGG R09503; MetaNetX MNXR112923

Subsystem: Lightreactions